AGORA2 Sarcina nov ERR2221381: Thiamine metabolism
Organism: Sarcina nov ERR2221381
3 reactions and 8 genes.

1. hydroxyethylthiazole kinase (HETZK), EC 2.7.1.50
   4-Methyl-5-(2-hydroxyethyl)-thiazole + ATP => 4-Methyl-5-(2-phosphoethyl)-thiazole + ADP + proton  (cytosol)
   Genes: ERR2221381.contigs.RAST.CDS.346

2. thiazole phosphate synthesis (THZPSN)
   ATP + L-cysteine + 1-deoxy-D-xylulose 5-phosphate + L-tyrosine => 4-Hydroxy-benzyl alcohol + 4-Methyl-5-(2-phosphoethyl)-thiazole + L-alanine + AMP + Carbon dioxide + Water + proton + Diphosphate  (cytosol)
   Genes: (ERR2221381.contigs.RAST.CDS.1625 or ERR2221381.contigs.RAST.CDS.2025 or ERR2221381.contigs.RAST.CDS.1709 or ERR2221381.contigs.RAST.CDS.206 or ERR2221381.contigs.RAST.CDS.3360 or ERR2221381.contigs.RAST.CDS.968) and unknown genes

3. Thiamin Pyrophosphokinase (Ec 2.7.6.2) (TMDPK)
   ATP + Thiamin => AMP + proton + Thiamine diphosphate  (cytosol)
   Genes: ERR2221381.contigs.RAST.CDS.1764